One subsystem of finalNodulatedPlantAPR21 (diCenzo-Lab/011_2023_Soybean_FBA), a genome-scale metabolic model of an organism or community that the file does not name: 4 reactions and 3 genes.
The model file names no subsystems; reactions are grouped by the subsystem or pathway that their identifiers have in BiGG, VMH, KEGG or MetaCyc, so a group may be only a fragment of its pathway.

1. Bacteroid_GLYTA
   Bacteroid_akg + Bacteroid_gly <-> Bacteroid glu L + Bacteroid_glx  (cytosol)
   Genes: Bacteroid_bll6037

2. Bacteroid_PDHc
   Bacteroid_dhlpro + Bacteroid_nad -> Bacteroid_h + Bacteroid_lpro + Bacteroid_nadh  (cytosol)
   Genes: Bacteroid_blr3722

3. Bacteroid_GLYDHD
   Bacteroid_gly + Bacteroid_h + Bacteroid_lpro -> Bacteroid_alpro + Bacteroid_co2  (cytosol)
   Genes: Bacteroid_blr5753

4. Bacteroid_SPT
   Bacteroid_pyr + Bacteroid ser L <-> Bacteroid ala L + Bacteroid_hpyr  (cytosol)
   Genes: Bacteroid_bll6037

Genes: Bacteroid_blr5753, Bacteroid_bll6037, Bacteroid_blr3722

Subsystem: bja00260